lane122s000600_bin.4.o (franciscozorrilla/soil_auxo): Glycerophospholipid metabolism
Organism: an organism or community that the file does not name
125 reactions and 16 genes.
The model file names no subsystems; reactions are grouped by the subsystem or pathway that their identifiers have in BiGG, VMH, KEGG or MetaCyc, so a group may be only a fragment of its pathway.

- 2-Acyl-sn-glycero-3-phosphoethanolamine (n-C14:0) + ATP + Tetradecanoate (n-C14:0) -> AMP + Phosphatidylethanolamine (ditetradecanoyl, n-C14:0) + Diphosphate in the cytosol. 2-acyl-glycerophospho-ethanolamine acyltransferase (n-C14:0), encoded by k141_392238_flag_1_multi_5_6917_len_15600_1 or k141_516583_flag_1_multi_5_0000_len_20781_10. MetaNetX MNXR94758.
- 2-Acyl-sn-glycero-3-phosphoethanolamine (n-C16:0) + ATP + Hexadecanoate (n-C16:0) -> AMP + Phosphatidylethanolamine (dihexadecanoyl, n-C16:0) + Diphosphate in the cytosol. 2-acyl-glycerophospho-ethanolamine acyltransferase (n-C16:0) (EC 2.3.1.40), encoded by k141_392238_flag_1_multi_5_6917_len_15600_1 or k141_516583_flag_1_multi_5_0000_len_20781_10. MetaNetX MNXR94760.
- 2-Acyl-sn-glycero-3-phosphoethanolamine (n-C18:0) + ATP + Octadecanoate (n-C18:0) -> AMP + Phosphatidylethanolamine (dioctadecanoyl, n-C18:0) + Diphosphate in the cytosol. 2-acyl-glycerophospho-ethanolamine acyltransferase (n-C18:0) (EC 2.3.1.40), encoded by k141_392238_flag_1_multi_5_6917_len_15600_1 or k141_516583_flag_1_multi_5_0000_len_20781_10. MetaNetX MNXR94762.
- 2-Acyl-sn-glycero-3-phosphoethanolamine (n-C18:1) + ATP + Octadecenoate (n-C18:1) -> AMP + Phosphatidylethanolamine (dioctadec-11-enoyl, n-C18:1) + Diphosphate in the cytosol. 2-acyl-glycerophospho-ethanolamine acyltransferase (n-C18:1), encoded by k141_392238_flag_1_multi_5_6917_len_15600_1 or k141_516583_flag_1_multi_5_0000_len_20781_10. MetaNetX MNXR94763.
- 2-Acyl-sn-glycero-3-phosphoglycerol (n-C14:0) + ATP + Tetradecanoate (n-C14:0) -> AMP + Phosphatidylglycerol (ditetradecanoyl, n-C14:0) + Diphosphate in the cytosol. 2-acyl-glycerophospho-glycerol acyltransferase (n-C14:0), encoded by k141_392238_flag_1_multi_5_6917_len_15600_1 or k141_516583_flag_1_multi_5_0000_len_20781_10. MetaNetX MNXR94772.
- 2-Acyl-sn-glycero-3-phosphoglycerol (n-C16:0) + ATP + Hexadecanoate (n-C16:0) -> AMP + Phosphatidylglycerol (dihexadecanoyl, n-C16:0) + Diphosphate in the cytosol. 2-acyl-glycerophospho-glycerol acyltransferase (n-C16:0), encoded by k141_392238_flag_1_multi_5_6917_len_15600_1 or k141_516583_flag_1_multi_5_0000_len_20781_10. MetaNetX MNXR94774.
- 2-Acyl-sn-glycero-3-phosphoglycerol (n-C18:0) + ATP + Octadecanoate (n-C18:0) -> AMP + Phosphatidylglycerol (dioctadecanoyl, n-C18:0) + Diphosphate in the cytosol. 2-acyl-glycerophospho-glycerol acyltransferase (n-C18:0), encoded by k141_392238_flag_1_multi_5_6917_len_15600_1 or k141_516583_flag_1_multi_5_0000_len_20781_10. MetaNetX MNXR94776.
- 2-Acyl-sn-glycero-3-phosphoglycerol (n-C18:1) + ATP + Octadecenoate (n-C18:1) -> AMP + Phosphatidylglycerol (dioctadec-11-enoyl, n-C18:1) + Diphosphate in the cytosol. 2-acyl-glycerophospho-glycerol acyltransferase (n-C18:1), encoded by k141_392238_flag_1_multi_5_6917_len_15600_1 or k141_516583_flag_1_multi_5_0000_len_20781_10. MetaNetX MNXR94777.
- Dodecanoyl-ACP (n-C12:0ACP) + H+ + Phosphate -> Acyl carrier protein + Dodecanoly-phosphate (n-C12:0) in the cytosol. Acyl-(acyl carrier protein):phosphate acyltransferase (C12:0), encoded by k141_420059_flag_1_multi_3_9069_len_8712_8. MetaNetX MNXR95395.
- Dodecanoly-phosphate (n-C12:0) + H2O -> Dodecanoate (n-C12:0) + 2 H+ + Phosphate in the cytosol. Acylphosphatase (C12:0), encoded by k141_121903_flag_1_multi_4_0000_len_6349_6. MetaNetX MNXR95876.
- 2-Acyl-sn-glycero-3-phosphoethanolamine (n-C12:0) + ATP + Dodecanoate (n-C12:0) -> AMP + Phosphatidylethanolamine (didodecanoyl, n-C12:0) + Diphosphate in the cytosol. 2-acyl-glycerophospho-ethanolamine acyltransferase (n-C12:0), encoded by k141_392238_flag_1_multi_5_6917_len_15600_1 or k141_516583_flag_1_multi_5_0000_len_20781_10. MetaNetX MNXR94757.
- 2-Acyl-sn-glycero-3-phosphoglycerol (n-C12:0) + ATP + Dodecanoate (n-C12:0) -> AMP + Phosphatidylglycerol (didodecanoyl, n-C12:0) + Diphosphate in the cytosol. 2-acyl-glycerophospho-glycerol acyltransferase (n-C12:0), encoded by k141_392238_flag_1_multi_5_6917_len_15600_1 or k141_516583_flag_1_multi_5_0000_len_20781_10. MetaNetX MNXR94771.
- H+ + Phosphate + Cis-tetradec-7-enoyl-[acyl-carrier protein] (n-C14:1) -> Acyl carrier protein + Tetradecanoyl-phosphate (n-C14:1) in the cytosol. Acyl-(acyl carrier protein):phosphate acyltransferase (C14:1), encoded by k141_420059_flag_1_multi_3_9069_len_8712_8. MetaNetX MNXR95397.
- H2O + Tetradecanoyl-phosphate (n-C14:1) -> 2 H+ + Phosphate + Tetradecenoate (n-C14:1) in the cytosol. Acylphosphatase (C14:1), encoded by k141_121903_flag_1_multi_4_0000_len_6349_6. MetaNetX MNXR95878.
- 2-Acyl-sn-glycero-3-phosphoethanolamine (n-C14:1) + ATP + Tetradecenoate (n-C14:1) -> AMP + Phosphatidylethanolamine (ditetradec-7-enoyl, n-C14:1) + Diphosphate in the cytosol. 2-acyl-glycerophospho-ethanolamine acyltransferase (n-C14:1), encoded by k141_392238_flag_1_multi_5_6917_len_15600_1 or k141_516583_flag_1_multi_5_0000_len_20781_10. MetaNetX MNXR94759.
- 2-Acyl-sn-glycero-3-phosphoglycerol (n-C14:1) + ATP + Tetradecenoate (n-C14:1) -> AMP + Phosphatidylglycerol (ditetradec-7-enoyl, n-C14:1) + Diphosphate in the cytosol. 2-acyl-glycerophospho-glycerol acyltransferase (n-C14:1), encoded by k141_392238_flag_1_multi_5_6917_len_15600_1 or k141_516583_flag_1_multi_5_0000_len_20781_10. MetaNetX MNXR94773.
- H+ + Cis-hexadec-9-enoyl-[acyl-carrier protein] (n-C16:1) + Phosphate -> Acyl carrier protein + Hexadecanoyl-phosphate (n-C16:1) in the cytosol. Acyl-(acyl carrier protein):phosphate acyltransferase (C16:1), encoded by k141_420059_flag_1_multi_3_9069_len_8712_8. MetaNetX MNXR95399.
- H2O + Hexadecanoyl-phosphate (n-C16:1) -> 2 H+ + Hexadecenoate (n-C16:1) + Phosphate in the cytosol. Acylphosphatase (C16:1), encoded by k141_121903_flag_1_multi_4_0000_len_6349_6. MetaNetX MNXR95880.
- 2-Acyl-sn-glycero-3-phosphoethanolamine (n-C16:1) + ATP + Hexadecenoate (n-C16:1) -> AMP + Phosphatidylethanolamine (dihexadec-9enoyl, n-C16:1) + Diphosphate in the cytosol. 2-acyl-glycerophospho-ethanolamine acyltransferase (n-C16:1), encoded by k141_392238_flag_1_multi_5_6917_len_15600_1 or k141_516583_flag_1_multi_5_0000_len_20781_10. MetaNetX MNXR94761.
- 2-Acyl-sn-glycero-3-phosphoglycerol (n-C16:1) + ATP + Hexadecenoate (n-C16:1) -> AMP + Phosphatidylglycerol (dihexadec-9-enoyl, n-C16:1) + Diphosphate in the cytosol. 2-acyl-glycerophospho-glycerol acyltransferase (n-C16:1), encoded by k141_392238_flag_1_multi_5_6917_len_15600_1 or k141_516583_flag_1_multi_5_0000_len_20781_10. MetaNetX MNXR94775.
- Glycerophosphoglycerol + H2O -> Glycerol 3-phosphate + Glycerol + H+ in the cytosol. Glycerophosphodiester phosphodiesterase (Glycerophosphoglycerol) (EC 3.1.4.46), no gene assigned. MetaNetX MNXR100413.
- Dodecanoyl-ACP (n-C12:0ACP) + Glycerol 3-phosphate -> 1-dodecanoyl-sn-glycerol 3-phosphate + Acyl carrier protein in the cytosol. Glycerol-3-phosphate acyltransferase (C12:0) (EC 2.3.1.15), encoded by k141_420059_flag_1_multi_3_9069_len_8712_8. MetaNetX MNXR99854.
- 1-dodecanoyl-sn-glycerol 3-phosphate + Dodecanoyl-ACP (n-C12:0ACP) -> Acyl carrier protein + 1,2-didodecanoyl-sn-glycerol 3-phosphate in the cytosol. 1-tetradecanoyl-sn-glycerol 3-phosphate O-acyltransferase (n-C12:0) (EC 2.3.1.51), encoded by k141_152684_flag_1_multi_5_0000_len_7848_3 or k141_305431_flag_0_multi_5_9775_len_2803_4. MetaNetX MNXR95558.
- CTP + H+ + 1,2-didodecanoyl-sn-glycerol 3-phosphate -> CDP-1,2-didodecanoylglycerol + Diphosphate in the cytosol. CDP-diacylglycerol synthetase (n-C12:0) (EC 2.7.7.41), encoded by k141_516583_flag_1_multi_5_0000_len_20781_11. MetaNetX MNXR97154.
- CDP-1,2-didodecanoylglycerol + Glycerol 3-phosphate -> CMP + H+ + Phosphatidylglycerophosphate (didodecanoyl, n-C12:0) in the cytosol. Phosphatidylglycerol synthase (n-C12:0) (EC 2.7.8.5), encoded by k141_134833_flag_1_multi_4_0000_len_4351_5. MetaNetX MNXR102589.
- H2O + Phosphatidylglycerophosphate (didodecanoyl, n-C12:0) -> Phosphatidylglycerol (didodecanoyl, n-C12:0) + Phosphate in the cytosol. Phosphatidylglycerol phosphate phosphatase (n-C14:0) (EC 3.1.3.27), encoded by k141_149687_flag_1_multi_6_0000_len_5421_1 or k141_523185_flag_1_multi_5_9931_len_8891_7. MetaNetX MNXR102560.
- CDP-1,2-didodecanoylglycerol + L-Serine -> CMP + H+ + Phosphatidylserine (didodecanoyl, n-C12:0) in the cytosol. Phosphatidylserine syntase (n-C12:0) (EC 2.7.8.8), no gene assigned. MetaNetX MNXR103266.
- H+ + Phosphatidylserine (didodecanoyl, n-C12:0) -> CO2 + Phosphatidylethanolamine (didodecanoyl, n-C12:0) in the cytosol. Phosphatidylserine decarboxylase (n-C12:0) (EC 4.1.1.65), no gene assigned. MetaNetX MNXR103229.
- H2O + 1,2-didodecanoyl-sn-glycerol 3-phosphate -> 1,2-Diacyl-sn-glycerol (didodecanoyl, n-C12:0) + Phosphate in the cytosol. Phosphatidate phosphatase (n-C12:0), encoded by k141_149687_flag_1_multi_6_0000_len_5421_1. MetaNetX MNXR102347.
- 1,2-Diacyl-sn-glycerol (didodecanoyl, n-C12:0) + ATP -> ADP + H+ + 1,2-didodecanoyl-sn-glycerol 3-phosphate in the cytosol. Diacylglycerol kinase (n-C12:0), encoded by k141_316083_flag_1_multi_5_0000_len_19094_2. MetaNetX MNXR97091.
- Glycerol 3-phosphate + Cis-tetradec-7-enoyl-[acyl-carrier protein] (n-C14:1) -> 1-tetradec-7-enoyl-sn-glycerol 3-phosphate + Acyl carrier protein in the cytosol. Glycerol-3-phosphate acyltransferase (C14:1) (EC 2.3.1.15), encoded by k141_420059_flag_1_multi_3_9069_len_8712_8. MetaNetX MNXR99856.
- 1-tetradec-7-enoyl-sn-glycerol 3-phosphate + Cis-tetradec-7-enoyl-[acyl-carrier protein] (n-C14:1) -> Acyl carrier protein + 1,2-ditetradec-7-enoyl-sn-glycerol 3-phosphate in the cytosol. 1-tetradec-7-enoyl-sn-glycerol 3-phosphate O-acyltransferase (n-C14:1) (EC 2.3.1.51), encoded by k141_152684_flag_1_multi_5_0000_len_7848_3. MetaNetX MNXR95560.
- CTP + H+ + 1,2-ditetradec-7-enoyl-sn-glycerol 3-phosphate -> CDP-1,2-ditetradec-7-enoylglycerol + Diphosphate in the cytosol. CDP-diacylglycerol synthetase (n-C14:1) (EC 2.7.7.41), encoded by k141_516583_flag_1_multi_5_0000_len_20781_11. MetaNetX MNXR97156.
- CDP-1,2-ditetradec-7-enoylglycerol + Glycerol 3-phosphate -> CMP + H+ + Phosphatidylglycerophosphate (ditetradec-7-enoyl, n-C14:1) in the cytosol. Phosphatidylglycerol synthase (n-C14:1), encoded by k141_134833_flag_1_multi_4_0000_len_4351_5. MetaNetX MNXR102591.
- H2O + Phosphatidylglycerophosphate (ditetradec-7-enoyl, n-C14:1) -> Phosphatidylglycerol (ditetradec-7-enoyl, n-C14:1) + Phosphate in the cytosol. Phosphatidylglycerol phosphate phosphatase (n-C14:1), encoded by k141_149687_flag_1_multi_6_0000_len_5421_1 or k141_523185_flag_1_multi_5_9931_len_8891_7. MetaNetX MNXR102562.
- CDP-1,2-ditetradec-7-enoylglycerol + L-Serine -> CMP + H+ + Phosphatidylserine (ditetradec-7-enoyl, n-C14:1) in the cytosol. Phosphatidylserine syntase (n-C14:1), no gene assigned. MetaNetX MNXR103268.
- H+ + Phosphatidylserine (ditetradec-7-enoyl, n-C14:1) -> CO2 + Phosphatidylethanolamine (ditetradec-7-enoyl, n-C14:1) in the cytosol. Phosphatidylserine decarboxylase (n-C14:1), no gene assigned. MetaNetX MNXR103231.
- H2O + 1,2-ditetradec-7-enoyl-sn-glycerol 3-phosphate -> 1,2-Diacyl-sn-glycerol (ditetradec-7-enoyl, n-C14:1) + Phosphate in the cytosol. Phosphatidate phosphatase (n-C14:1), encoded by k141_149687_flag_1_multi_6_0000_len_5421_1. MetaNetX MNXR102349.
- 1,2-Diacyl-sn-glycerol (ditetradec-7-enoyl, n-C14:1) + ATP -> ADP + H+ + 1,2-ditetradec-7-enoyl-sn-glycerol 3-phosphate in the cytosol. Diacylglycerol kinase (n-C14:1), encoded by k141_316083_flag_1_multi_5_0000_len_19094_2. MetaNetX MNXR97093.
- Glycerol 3-phosphate + Cis-hexadec-9-enoyl-[acyl-carrier protein] (n-C16:1) -> 1-hexadec-9-enoyl-sn-glycerol 3-phosphate + Acyl carrier protein in the cytosol. Glycerol-3-phosphate acyltransferase (C16:1) (EC 2.3.1.15), encoded by k141_420059_flag_1_multi_3_9069_len_8712_8. MetaNetX MNXR99859.
- 1-hexadec-9-enoyl-sn-glycerol 3-phosphate + Cis-hexadec-9-enoyl-[acyl-carrier protein] (n-C16:1) -> Acyl carrier protein + 1,2-dihexadec-9-enoyl-sn-glycerol 3-phosphate in the cytosol. 1-hexadec-7-enoyl-sn-glycerol 3-phosphate O-acyltransferase (n-C16:1) (EC 2.3.1.51), encoded by k141_152684_flag_1_multi_5_0000_len_7848_3 or k141_305431_flag_0_multi_5_9775_len_2803_4. MetaNetX MNXR95564.
- CTP + H+ + 1,2-dihexadec-9-enoyl-sn-glycerol 3-phosphate -> CDP-1,2-dihexadec-9-enoylglycerol + Diphosphate in the cytosol. CDP-diacylglycerol synthetase (n-C16:1) (EC 2.7.7.41), encoded by k141_516583_flag_1_multi_5_0000_len_20781_11. MetaNetX MNXR97159.
- CDP-1,2-dihexadec-9-enoylglycerol + Glycerol 3-phosphate -> CMP + H+ + Phosphatidylglycerophosphate (dihexadec-9-enoyl, n-C16:1) in the cytosol. Phosphatidylglycerol synthase (n-C16:1) (EC 2.7.8.5), encoded by k141_134833_flag_1_multi_4_0000_len_4351_5. MetaNetX MNXR102594.
- H2O + Phosphatidylglycerophosphate (dihexadec-9-enoyl, n-C16:1) -> Phosphatidylglycerol (dihexadec-9-enoyl, n-C16:1) + Phosphate in the cytosol. Phosphatidylglycerol phosphate phosphatase (n-C16:1) (EC 3.1.3.27), encoded by k141_149687_flag_1_multi_6_0000_len_5421_1 or k141_523185_flag_1_multi_5_9931_len_8891_7. MetaNetX MNXR102565.
- CDP-1,2-dihexadec-9-enoylglycerol + L-Serine -> CMP + H+ + Phosphatidylserine (dihexadec-9-enoyl, n-C16:1) in the cytosol. Phosphatidylserine syntase (n-C16:1) (EC 2.7.8.8), no gene assigned. MetaNetX MNXR103270.
- H+ + Phosphatidylserine (dihexadec-9-enoyl, n-C16:1) -> CO2 + Phosphatidylethanolamine (dihexadec-9enoyl, n-C16:1) in the cytosol. Phosphatidylserine decarboxylase (n-C16:1) (EC 4.1.1.65), no gene assigned. MetaNetX MNXR103233.
- H2O + 1,2-dihexadec-9-enoyl-sn-glycerol 3-phosphate -> 1,2-Diacyl-sn-glycerol (dihexadec-9-enoyl, n-C16:1) + Phosphate in the cytosol. Phosphatidate phosphatase (n-C16:1), encoded by k141_149687_flag_1_multi_6_0000_len_5421_1. MetaNetX MNXR102353.
- 1,2-Diacyl-sn-glycerol (dihexadec-9-enoyl, n-C16:1) + ATP -> ADP + H+ + 1,2-dihexadec-9-enoyl-sn-glycerol 3-phosphate in the cytosol. Diacylglycerol kinase (n-C16:1), encoded by k141_316083_flag_1_multi_5_0000_len_19094_2. MetaNetX MNXR97097.
- CDP-1,2-ditetradecanoylglycerol + Glycerol 3-phosphate -> CMP + H+ + Phosphatidylglycerophosphate (ditetradecanoyl, n-C14:0) in the cytosol. Phosphatidylglycerol synthase (n-C14:0), encoded by k141_134833_flag_1_multi_4_0000_len_4351_5. MetaNetX MNXR102590.
- H2O + Phosphatidylglycerophosphate (ditetradecanoyl, n-C14:0) -> Phosphatidylglycerol (ditetradecanoyl, n-C14:0) + Phosphate in the cytosol. Phosphatidylglycerol phosphate phosphatase (n-C14:0), encoded by k141_149687_flag_1_multi_6_0000_len_5421_1 or k141_523185_flag_1_multi_5_9931_len_8891_7. MetaNetX MNXR102561.
- CDP-1,2-dihexadecanoylglycerol + Glycerol 3-phosphate -> CMP + H+ + Phosphatidylglycerophosphate (dihexadecanoyl, n-C16:0) in the cytosol. Phosphatidylglycerol synthase (n-C16:0) (EC 2.7.8.5), encoded by k141_134833_flag_1_multi_4_0000_len_4351_5. MetaNetX MNXR102592.
- H2O + Phosphatidylglycerophosphate (dihexadecanoyl, n-C16:0) -> Phosphatidylglycerol (dihexadecanoyl, n-C16:0) + Phosphate in the cytosol. Phosphatidylglycerol phosphate phosphatase (n-C16:0) (EC 3.1.3.27), encoded by k141_149687_flag_1_multi_6_0000_len_5421_1 or k141_523185_flag_1_multi_5_9931_len_8891_7. MetaNetX MNXR102563.
- CDP-1,2-dioctadecanoylglycerol + Glycerol 3-phosphate -> CMP + H+ + Phosphatidylglycerophosphate (dioctadecanoyl, n-C18:0) in the cytosol. Phosphatidylglycerol synthase (n-C18:0) (EC 2.7.8.5), encoded by k141_134833_flag_1_multi_4_0000_len_4351_5. MetaNetX MNXR102595.
- H2O + Phosphatidylglycerophosphate (dioctadecanoyl, n-C18:0) -> Phosphatidylglycerol (dioctadecanoyl, n-C18:0) + Phosphate in the cytosol. Phosphatidylglycerol phosphate phosphatase (n-C18:0) (EC 3.1.3.27), encoded by k141_149687_flag_1_multi_6_0000_len_5421_1 or k141_523185_flag_1_multi_5_9931_len_8891_7. MetaNetX MNXR102566.
- CDP-1,2-dioctadec-11-enoylglycerol + Glycerol 3-phosphate -> CMP + H+ + Phosphatidylglycerophosphate (dioctadec-11-enoyl, n-C18:1) in the cytosol. Phosphatidylglycerol synthase (n-C18:1) (EC 2.7.8.5), encoded by k141_134833_flag_1_multi_4_0000_len_4351_5. MetaNetX MNXR102596.
- H2O + Phosphatidylglycerophosphate (dioctadec-11-enoyl, n-C18:1) -> Phosphatidylglycerol (dioctadec-11-enoyl, n-C18:1) + Phosphate in the cytosol. Phosphatidylglycerol phosphate phosphatase (n-C18:1) (EC 3.1.3.27), encoded by k141_149687_flag_1_multi_6_0000_len_5421_1 or k141_523185_flag_1_multi_5_9931_len_8891_7. MetaNetX MNXR102567.
- H2O + Phosphatidylglycerophosphate (didodecanoyl, n-C12:0) -> Phosphatidylglycerol (didodecanoyl, n-C12:0) + Phosphate in the periplasm. Phosphatidylglycerol phosphate phosphatase (periplasm, n-C14:0) (EC 3.1.3.27), encoded by k141_149687_flag_1_multi_6_0000_len_5421_1 or k141_523185_flag_1_multi_5_9931_len_8891_7. MetaNetX MNXR102560.
- 2 Phosphatidylglycerol (didodecanoyl, n-C12:0) <-> Cardiolipin (tetradodecanoyl, n-C12:0) + Glycerol in the periplasm. Cardiolipin synthase (periplasmic, n-C12:0), encoded by k141_122401_flag_0_multi_4_9823_len_30835_13 or k141_350021_flag_0_multi_5_3225_len_16363_15 or k141_81211_flag_1_multi_2_0000_len_1610_2. MetaNetX MNXR96781.
- Cardiolipin (tetradodecanoyl, n-C12:0) + H2O -> H+ + 1,2-didodecanoyl-sn-glycerol 3-phosphate + Phosphatidylglycerol (didodecanoyl, n-C12:0) in the periplasm. Cardiolipin hydrolase (periplasm, n-C12:0), no gene assigned. MetaNetX MNXR96774.
- H2O + 1,2-didodecanoyl-sn-glycerol 3-phosphate -> 1-dodecanoyl-sn-glycerol 3-phosphate + Dodecanoate (n-C12:0) + H+ in the periplasm. Phospholipase A2 (phosphatidate, n-C12:0) (periplasm) (EC 3.1.1.4), encoded by k141_104286_flag_1_multi_4_0000_len_5298_4. MetaNetX MNXR102989.
- 1-dodecanoyl-sn-glycerol 3-phosphate + H2O -> Dodecanoate (n-C12:0) + Glycerol 3-phosphate + H+ in the periplasm. Lysophospholipase L1 (2-acylglycerophosphotidate, n-C12:0) (periplasm) (EC 3.1.1.5), encoded by k141_525069_flag_1_multi_6_0000_len_8344_3. MetaNetX MNXR101141.
- H2O + Phosphatidylglycerol (didodecanoyl, n-C12:0) -> 2-Acyl-sn-glycero-3-phosphoglycerol (n-C12:0) + Dodecanoate (n-C12:0) + H+ in the periplasm. Phospholipase A1 (phosphatidylglycerol, n-C12:0) (periplasm), encoded by k141_104286_flag_1_multi_4_0000_len_5298_4. MetaNetX MNXR102981.
- H2O + Phosphatidylglycerol (didodecanoyl, n-C12:0) -> 1-Acyl-sn-glycero-3-phosphoglycerol (n-C12:0) + Dodecanoate (n-C12:0) + H+ in the periplasm. Phospholipase A2 (phosphatidylglycerol, n-C12:0) (periplasm), encoded by k141_104286_flag_1_multi_4_0000_len_5298_4. MetaNetX MNXR103003.
- 1-Acyl-sn-glycero-3-phosphoglycerol (n-C12:0) + H2O -> Dodecanoate (n-C12:0) + Glycerophosphoglycerol + H+ in the periplasm. Lysophospholipase L1 (2-acylglycerophosphoglycerol, n-C12:0) (periplasm), encoded by k141_525069_flag_1_multi_6_0000_len_8344_3. MetaNetX MNXR101155.
- 2 Phosphatidylglycerol (ditetradecanoyl, n-C14:0) <-> Cardiolipin (tetratetradecanoyl, n-C14:0) + Glycerol in the periplasm. Cardiolipin synthase (periplasmic, n-C14:0), encoded by k141_122401_flag_0_multi_4_9823_len_30835_13 or k141_350021_flag_0_multi_5_3225_len_16363_15 or k141_81211_flag_1_multi_2_0000_len_1610_2. MetaNetX MNXR96782.
- Cardiolipin (tetratetradecanoyl, n-C14:0) + H2O -> H+ + 1,2-ditetradecanoyl-sn-glycerol 3-phosphate + Phosphatidylglycerol (ditetradecanoyl, n-C14:0) in the periplasm. Cardiolipin hydrolase (periplasm, n-C14:0), no gene assigned. MetaNetX MNXR96775.
- H2O + 1,2-ditetradecanoyl-sn-glycerol 3-phosphate -> 1,2-Diacyl-sn-glycerol (ditetradecanoyl, n-C14:0) + Phosphate in the periplasm. Phosphatidate phosphatase (periplasmic, n-C14:0), encoded by k141_149687_flag_1_multi_6_0000_len_5421_1. MetaNetX MNXR102348.
- H2O + Phosphatidylglycerol (ditetradecanoyl, n-C14:0) -> 2-Acyl-sn-glycero-3-phosphoglycerol (n-C14:0) + H+ + Tetradecanoate (n-C14:0) in the periplasm. Phospholipase A1 (phosphatidylglycerol, n-C14:0) (periplasm), encoded by k141_104286_flag_1_multi_4_0000_len_5298_4. MetaNetX MNXR102982.
- 2 Phosphatidylglycerol (ditetradec-7-enoyl, n-C14:1) <-> Cardiolipin (tetratetradec-7-enoyl, n-C14:1) + Glycerol in the periplasm. Cardiolipin synthase (periplasmic, n-C14:1), encoded by k141_122401_flag_0_multi_4_9823_len_30835_13 or k141_350021_flag_0_multi_5_3225_len_16363_15 or k141_81211_flag_1_multi_2_0000_len_1610_2. MetaNetX MNXR96783.
- Cardiolipin (tetratetradec-7-enoyl, n-C14:1) + H2O -> H+ + 1,2-ditetradec-7-enoyl-sn-glycerol 3-phosphate + Phosphatidylglycerol (ditetradec-7-enoyl, n-C14:1) in the periplasm. Cardiolipin hydrolase (periplasm, n-C14:1), no gene assigned. MetaNetX MNXR96776.
- H2O + 1,2-ditetradec-7-enoyl-sn-glycerol 3-phosphate -> 1-tetradec-7-enoyl-sn-glycerol 3-phosphate + H+ + Tetradecenoate (n-C14:1) in the periplasm. Phospholipase A2 (phosphatidate, n-C14:1) (periplasm) (EC 3.1.1.4), encoded by k141_104286_flag_1_multi_4_0000_len_5298_4. MetaNetX MNXR102991.
- 1-tetradec-7-enoyl-sn-glycerol 3-phosphate + H2O -> Glycerol 3-phosphate + H+ + Tetradecenoate (n-C14:1) in the periplasm. Lysophospholipase L1 (2-acylglycerophosphotidate, n-C14:1) (periplasm) (EC 3.1.1.5), encoded by k141_525069_flag_1_multi_6_0000_len_8344_3. MetaNetX MNXR101143.
- H2O + Phosphatidylglycerol (ditetradec-7-enoyl, n-C14:1) -> 2-Acyl-sn-glycero-3-phosphoglycerol (n-C14:1) + H+ + Tetradecenoate (n-C14:1) in the periplasm. Phospholipase A1 (phosphatidylglycerol, n-C14:1) (periplasm), encoded by k141_104286_flag_1_multi_4_0000_len_5298_4. MetaNetX MNXR102983.
- H2O + Phosphatidylglycerol (ditetradec-7-enoyl, n-C14:1) -> 1-Acyl-sn-glycero-3-phosphoglycerol (n-C14:1) + H+ + Tetradecenoate (n-C14:1) in the periplasm. Phospholipase A2 (phosphatidylglycerol, n-C14:1) (periplasm), encoded by k141_104286_flag_1_multi_4_0000_len_5298_4. MetaNetX MNXR103005.
- 1-Acyl-sn-glycero-3-phosphoglycerol (n-C14:1) + H2O -> Glycerophosphoglycerol + H+ + Tetradecenoate (n-C14:1) in the periplasm. Lysophospholipase L1 (2-acylglycerophosphoglycerol, n-C14:1) (periplasm), encoded by k141_525069_flag_1_multi_6_0000_len_8344_3. MetaNetX MNXR101157.
- 2 Phosphatidylglycerol (dihexadecanoyl, n-C16:0) <-> Cardiolipin (tetrahexadecanoyl, n-C16:0) + Glycerol in the periplasm. Cardiolipin synthase (periplasmic, n-C16:0), encoded by k141_122401_flag_0_multi_4_9823_len_30835_13 or k141_350021_flag_0_multi_5_3225_len_16363_15 or k141_81211_flag_1_multi_2_0000_len_1610_2. MetaNetX MNXR96784.
- Cardiolipin (tetrahexadecanoyl, n-C16:0) + H2O -> H+ + 1,2-dihexadecanoyl-sn-glycerol 3-phosphate + Phosphatidylglycerol (dihexadecanoyl, n-C16:0) in the periplasm. Cardiolipin hydrolase (periplasm, n-C16:0), no gene assigned. MetaNetX MNXR96777.
- H2O + 1,2-dihexadecanoyl-sn-glycerol 3-phosphate -> 1,2-Diacyl-sn-glycerol (dihexadecanoyl, n-C16:0) + Phosphate in the periplasm. Phosphatidate phosphatase (periplasmic, n-C16:0) (EC 3.1.3.4), encoded by k141_149687_flag_1_multi_6_0000_len_5421_1. MetaNetX MNXR102350.
- H2O + Phosphatidylglycerol (dihexadecanoyl, n-C16:0) -> 2-Acyl-sn-glycero-3-phosphoglycerol (n-C16:0) + H+ + Hexadecanoate (n-C16:0) in the periplasm. Phospholipase A1 (phosphatidylglycerol, n-C16:0) (periplasm), encoded by k141_104286_flag_1_multi_4_0000_len_5298_4. MetaNetX MNXR102984.
- 2 Phosphatidylglycerol (dihexadec-9-enoyl, n-C16:1) <-> Cardiolipin (tetrahexadec-9-enoyl, n-C16:1) + Glycerol in the periplasm. Cardiolipin synthase (periplasmic, n-C16:1), encoded by k141_122401_flag_0_multi_4_9823_len_30835_13 or k141_350021_flag_0_multi_5_3225_len_16363_15 or k141_81211_flag_1_multi_2_0000_len_1610_2. MetaNetX MNXR96786.
- Cardiolipin (tetrahexadec-9-enoyl, n-C16:1) + H2O -> H+ + 1,2-dihexadec-9-enoyl-sn-glycerol 3-phosphate + Phosphatidylglycerol (dihexadec-9-enoyl, n-C16:1) in the periplasm. Cardiolipin hydrolase (periplasm, n-C16:1), no gene assigned. MetaNetX MNXR96778.
- H2O + 1,2-dihexadec-9-enoyl-sn-glycerol 3-phosphate -> 1-hexadec-9-enoyl-sn-glycerol 3-phosphate + H+ + Hexadecenoate (n-C16:1) in the periplasm. Phospholipase A2 (phosphatidate, n-C16:1) (periplasm), encoded by k141_104286_flag_1_multi_4_0000_len_5298_4. MetaNetX MNXR102993.
- 1-hexadec-9-enoyl-sn-glycerol 3-phosphate + H2O -> Glycerol 3-phosphate + H+ + Hexadecenoate (n-C16:1) in the periplasm. Lysophospholipase L1 (2-acylglycerophosphotidate, n-C16:1) (periplasm), encoded by k141_525069_flag_1_multi_6_0000_len_8344_3. MetaNetX MNXR101145.
- H2O + Phosphatidylglycerol (dihexadec-9-enoyl, n-C16:1) -> 2-Acyl-sn-glycero-3-phosphoglycerol (n-C16:1) + H+ + Hexadecenoate (n-C16:1) in the periplasm. Phospholipase A1 (phosphatidylglycerol, n-C16:1) (periplasm), encoded by k141_104286_flag_1_multi_4_0000_len_5298_4. MetaNetX MNXR102985.
- H2O + Phosphatidylglycerol (dihexadec-9-enoyl, n-C16:1) -> 1-Acyl-sn-glycero-3-phosphoglycerol (n-C16:1) + H+ + Hexadecenoate (n-C16:1) in the periplasm. Phospholipase A2 (phosphatidylglycerol, n-C16:1) (periplasm), encoded by k141_104286_flag_1_multi_4_0000_len_5298_4. MetaNetX MNXR103007.
- 1-Acyl-sn-glycero-3-phosphoglycerol (n-C16:1) + H2O -> Glycerophosphoglycerol + H+ + Hexadecenoate (n-C16:1) in the periplasm. Lysophospholipase L1 (2-acylglycerophosphoglycerol, n-C16:1) (periplasm), encoded by k141_525069_flag_1_multi_6_0000_len_8344_3. MetaNetX MNXR101159.
- 2 Phosphatidylglycerol (dioctadecanoyl, n-C18:0) <-> Cardiolipin (tetraoctadecanoyl, n-C18:0) + Glycerol in the periplasm. Cardiolipin synthase (periplasmic, n-C18:0), encoded by k141_122401_flag_0_multi_4_9823_len_30835_13 or k141_350021_flag_0_multi_5_3225_len_16363_15 or k141_81211_flag_1_multi_2_0000_len_1610_2. MetaNetX MNXR96787.
- Cardiolipin (tetraoctadecanoyl, n-C18:0) + H2O -> H+ + 1,2-dioctadecanoyl-sn-glycerol 3-phosphate + Phosphatidylglycerol (dioctadecanoyl, n-C18:0) in the periplasm. Cardiolipin hydrolase (periplasm, n-C18:0), no gene assigned. MetaNetX MNXR96779.
- H2O + 1,2-dioctadecanoyl-sn-glycerol 3-phosphate -> 1,2-Diacyl-sn-glycerol (dioctadecanoyl, n-C18:0) + Phosphate in the periplasm. Phosphatidate phosphatase (periplasmic, n-C18:0), encoded by k141_149687_flag_1_multi_6_0000_len_5421_1. MetaNetX MNXR102354.
- H2O + Phosphatidylglycerol (dioctadecanoyl, n-C18:0) -> 2-Acyl-sn-glycero-3-phosphoglycerol (n-C18:0) + H+ + Octadecanoate (n-C18:0) in the periplasm. Phospholipase A1 (phosphatidylglycerol, n-C18:0) (periplasm), encoded by k141_104286_flag_1_multi_4_0000_len_5298_4. MetaNetX MNXR102986.
- 2 Phosphatidylglycerol (dioctadec-11-enoyl, n-C18:1) <-> Cardiolipin (tetraoctadec-11-enoyl, n-C18:1) + Glycerol in the periplasm. Cardiolipin synthase (periplasmic, n-C18:1), encoded by k141_122401_flag_0_multi_4_9823_len_30835_13 or k141_350021_flag_0_multi_5_3225_len_16363_15 or k141_81211_flag_1_multi_2_0000_len_1610_2. MetaNetX MNXR96788.
- Cardiolipin (tetraoctadec-11-enoyl, n-C18:1) + H2O -> H+ + 1,2-dioctadec-11-enoyl-sn-glycerol 3-phosphate + Phosphatidylglycerol (dioctadec-11-enoyl, n-C18:1) in the periplasm. Cardiolipin hydrolase (periplasm, n-C18:1), no gene assigned. MetaNetX MNXR96780.
- H2O + 1,2-dioctadec-11-enoyl-sn-glycerol 3-phosphate -> 1,2-Diacyl-sn-glycerol (dioctadec-11-enoyl, n-C18:1) + Phosphate in the periplasm. Phosphatidate phosphatase (periplasmic, n-C18:1), encoded by k141_149687_flag_1_multi_6_0000_len_5421_1. MetaNetX MNXR102356.
- H2O + Phosphatidylglycerol (dioctadec-11-enoyl, n-C18:1) -> 2-Acyl-sn-glycero-3-phosphoglycerol (n-C18:1) + H+ + Octadecenoate (n-C18:1) in the periplasm. Phospholipase A1 (phosphatidylglycerol, n-C18:1) (periplasm), encoded by k141_104286_flag_1_multi_4_0000_len_5298_4. MetaNetX MNXR102987.
- H2O + Phosphatidylglycerophosphate (ditetradecanoyl, n-C14:0) -> Phosphatidylglycerol (ditetradecanoyl, n-C14:0) + Phosphate in the periplasm. Phosphatidylglycerol phosphate phosphatase (periplasm, n-C14:0), encoded by k141_149687_flag_1_multi_6_0000_len_5421_1 or k141_523185_flag_1_multi_5_9931_len_8891_7. MetaNetX MNXR102561.
- H2O + Phosphatidylglycerophosphate (ditetradec-7-enoyl, n-C14:1) -> Phosphatidylglycerol (ditetradec-7-enoyl, n-C14:1) + Phosphate in the periplasm. Phosphatidylglycerol phosphate phosphatase (periplasm, n-C14:1), encoded by k141_149687_flag_1_multi_6_0000_len_5421_1 or k141_523185_flag_1_multi_5_9931_len_8891_7. MetaNetX MNXR102562.
- H2O + Phosphatidylglycerophosphate (dihexadecanoyl, n-C16:0) -> Phosphatidylglycerol (dihexadecanoyl, n-C16:0) + Phosphate in the periplasm. Phosphatidylglycerol phosphate phosphatase (periplasm, n-C16:0) (EC 3.1.3.27), encoded by k141_149687_flag_1_multi_6_0000_len_5421_1 or k141_523185_flag_1_multi_5_9931_len_8891_7. MetaNetX MNXR102563.
- H2O + Phosphatidylglycerophosphate (dihexadec-9-enoyl, n-C16:1) -> Phosphatidylglycerol (dihexadec-9-enoyl, n-C16:1) + Phosphate in the periplasm. Phosphatidylglycerol phosphate phosphatase (periplasm, n-C16:1) (EC 3.1.3.27), encoded by k141_149687_flag_1_multi_6_0000_len_5421_1 or k141_523185_flag_1_multi_5_9931_len_8891_7. MetaNetX MNXR102565.
- H2O + Phosphatidylglycerophosphate (dioctadecanoyl, n-C18:0) -> Phosphatidylglycerol (dioctadecanoyl, n-C18:0) + Phosphate in the periplasm. Phosphatidylglycerol phosphate phosphatase (periplasm, n-C18:0) (EC 3.1.3.27), encoded by k141_149687_flag_1_multi_6_0000_len_5421_1 or k141_523185_flag_1_multi_5_9931_len_8891_7. MetaNetX MNXR102566.
- H2O + Phosphatidylglycerophosphate (dioctadec-11-enoyl, n-C18:1) -> Phosphatidylglycerol (dioctadec-11-enoyl, n-C18:1) + Phosphate in the periplasm. Phosphatidylglycerol phosphate phosphatase (periplasm, n-C18:1) (EC 3.1.3.27), encoded by k141_149687_flag_1_multi_6_0000_len_5421_1 or k141_523185_flag_1_multi_5_9931_len_8891_7. MetaNetX MNXR102567.
- H2O + Phosphatidylethanolamine (didodecanoyl, n-C12:0) -> 2-Acyl-sn-glycero-3-phosphoethanolamine (n-C12:0) + Dodecanoate (n-C12:0) + H+ in the periplasm. Phospholipase A1 (phosphatidylethanolamine, n-C12:0) (periplasm), encoded by k141_104286_flag_1_multi_4_0000_len_5298_4. MetaNetX MNXR102974.
- H2O + Phosphatidylethanolamine (ditetradecanoyl, n-C14:0) -> 2-Acyl-sn-glycero-3-phosphoethanolamine (n-C14:0) + H+ + Tetradecanoate (n-C14:0) in the periplasm. Phospholipase A1 (phosphatidylethanolamine, n-C14:0) (periplasm), encoded by k141_104286_flag_1_multi_4_0000_len_5298_4. MetaNetX MNXR102975.
- H2O + Phosphatidylethanolamine (ditetradec-7-enoyl, n-C14:1) -> 2-Acyl-sn-glycero-3-phosphoethanolamine (n-C14:1) + H+ + Tetradecenoate (n-C14:1) in the periplasm. Phospholipase A1 (phosphatidylethanolamine, n-C14:1) (periplasm), encoded by k141_104286_flag_1_multi_4_0000_len_5298_4. MetaNetX MNXR102976.
- H2O + Phosphatidylethanolamine (dihexadecanoyl, n-C16:0) -> 2-Acyl-sn-glycero-3-phosphoethanolamine (n-C16:0) + H+ + Hexadecanoate (n-C16:0) in the periplasm. Phospholipase A1 (phosphatidylethanolamine, n-C16:0) (periplasm) (EC 3.1.1.32), encoded by k141_104286_flag_1_multi_4_0000_len_5298_4. MetaNetX MNXR102977.
- H2O + Phosphatidylethanolamine (dihexadec-9enoyl, n-C16:1) -> 2-Acyl-sn-glycero-3-phosphoethanolamine (n-C16:1) + H+ + Hexadecenoate (n-C16:1) in the periplasm. Phospholipase A1 (phosphatidylethanolamine, n-C16:1) (periplasm), encoded by k141_104286_flag_1_multi_4_0000_len_5298_4. MetaNetX MNXR102978.
- H2O + Phosphatidylethanolamine (dioctadecanoyl, n-C18:0) -> 2-Acyl-sn-glycero-3-phosphoethanolamine (n-C18:0) + H+ + Octadecanoate (n-C18:0) in the periplasm. Phospholipase A1 (phosphatidylethanolamine, n-C18:0) (periplasm) (EC 3.1.1.32), encoded by k141_104286_flag_1_multi_4_0000_len_5298_4. MetaNetX MNXR102979.
- H2O + Phosphatidylethanolamine (dioctadec-11-enoyl, n-C18:1) -> 2-Acyl-sn-glycero-3-phosphoethanolamine (n-C18:1) + H+ + Octadecenoate (n-C18:1) in the periplasm. Phospholipase A1 (phosphatidylethanolamine, n-C18:1) (periplasm), encoded by k141_104286_flag_1_multi_4_0000_len_5298_4. MetaNetX MNXR102980.
- H2O + Phosphatidylethanolamine (didodecanoyl, n-C12:0) -> 1-Acyl-sn-glycero-3-phosphoethanolamine (n-C12:0) + Dodecanoate (n-C12:0) + H+ in the periplasm. Phospholipase A2 (phosphatidylethanolamine, n-C12:0) (periplasm), encoded by k141_104286_flag_1_multi_4_0000_len_5298_4. MetaNetX MNXR102996.
- 1-Acyl-sn-glycero-3-phosphoethanolamine (n-C12:0) + H2O -> Dodecanoate (n-C12:0) + Sn-Glycero-3-phosphoethanolamine + H+ in the periplasm. Lysophospholipase L1 (2-acylglycerophosphoethanolamine, n-C12:0) (periplasm), encoded by k141_525069_flag_1_multi_6_0000_len_8344_3. MetaNetX MNXR101148.
- H2O + Phosphatidylethanolamine (ditetradec-7-enoyl, n-C14:1) -> 1-Acyl-sn-glycero-3-phosphoethanolamine (n-C14:1) + H+ + Tetradecenoate (n-C14:1) in the periplasm. Phospholipase A2 (phosphatidylethanolamine, n-C14:1) (periplasm), encoded by k141_104286_flag_1_multi_4_0000_len_5298_4. MetaNetX MNXR102998.
- 1-Acyl-sn-glycero-3-phosphoethanolamine (n-C14:1) + H2O -> Sn-Glycero-3-phosphoethanolamine + H+ + Tetradecenoate (n-C14:1) in the periplasm. Lysophospholipase L1 (2-acylglycerophosphoethanolamine, n-C14:1) (periplasm), encoded by k141_525069_flag_1_multi_6_0000_len_8344_3. MetaNetX MNXR101150.
- H2O + Phosphatidylethanolamine (dihexadec-9enoyl, n-C16:1) -> 1-Acyl-sn-glycero-3-phosphoethanolamine (n-C16:1) + H+ + Hexadecenoate (n-C16:1) in the periplasm. Phospholipase A2 (phosphatidylethanolamine, n-C16:1) (periplasm), encoded by k141_104286_flag_1_multi_4_0000_len_5298_4. MetaNetX MNXR103000.
- 1-Acyl-sn-glycero-3-phosphoethanolamine (n-C16:1) + H2O -> Sn-Glycero-3-phosphoethanolamine + H+ + Hexadecenoate (n-C16:1) in the periplasm. Lysophospholipase L1 (2-acylglycerophosphoethanolamine, n-C16:1) (periplasm), encoded by k141_525069_flag_1_multi_6_0000_len_8344_3. MetaNetX MNXR101152.
- 1,2-Diacyl-sn-glycerol (ditetradecanoyl, n-C14:0) + ATP -> ADP + H+ + 1,2-ditetradecanoyl-sn-glycerol 3-phosphate in the cytosol. Diacylglycerol kinase (n-C14:0), encoded by k141_316083_flag_1_multi_5_0000_len_19094_2. MetaNetX MNXR97092.
- CTP + H+ + 1,2-ditetradecanoyl-sn-glycerol 3-phosphate -> CDP-1,2-ditetradecanoylglycerol + Diphosphate in the cytosol. CDP-diacylglycerol synthetase (n-C14:0) (EC 2.7.7.41), encoded by k141_516583_flag_1_multi_5_0000_len_20781_11. MetaNetX MNXR97155.
- H2O + 1,2-ditetradecanoyl-sn-glycerol 3-phosphate -> 1,2-Diacyl-sn-glycerol (ditetradecanoyl, n-C14:0) + Phosphate in the cytosol. Phosphatidate phosphatase (n-C14:0), encoded by k141_149687_flag_1_multi_6_0000_len_5421_1. MetaNetX MNXR102348.
- 1,2-Diacyl-sn-glycerol (dihexadecanoyl, n-C16:0) + ATP -> ADP + H+ + 1,2-dihexadecanoyl-sn-glycerol 3-phosphate in the cytosol. Diacylglycerol kinase (n-C16:0) (EC 2.7.1.107), encoded by k141_316083_flag_1_multi_5_0000_len_19094_2. MetaNetX MNXR97094.
- CTP + H+ + 1,2-dihexadecanoyl-sn-glycerol 3-phosphate -> CDP-1,2-dihexadecanoylglycerol + Diphosphate in the cytosol. CDP-diacylglycerol synthetase (n-C16:0) (EC 2.7.7.41), encoded by k141_516583_flag_1_multi_5_0000_len_20781_11. MetaNetX MNXR97157.
- H2O + 1,2-dihexadecanoyl-sn-glycerol 3-phosphate -> 1,2-Diacyl-sn-glycerol (dihexadecanoyl, n-C16:0) + Phosphate in the cytosol. Phosphatidate phosphatase (n-C16:0) (EC 3.1.3.4), encoded by k141_149687_flag_1_multi_6_0000_len_5421_1. MetaNetX MNXR102350.
- 1,2-Diacyl-sn-glycerol (dioctadecanoyl, n-C18:0) + ATP -> ADP + H+ + 1,2-dioctadecanoyl-sn-glycerol 3-phosphate in the cytosol. Diacylglycerol kinase (n-C18:0), encoded by k141_316083_flag_1_multi_5_0000_len_19094_2. MetaNetX MNXR97098.
- CTP + H+ + 1,2-dioctadecanoyl-sn-glycerol 3-phosphate -> CDP-1,2-dioctadecanoylglycerol + Diphosphate in the cytosol. CDP-diacylglycerol synthetase (n-C18:0) (EC 2.7.7.41), encoded by k141_516583_flag_1_multi_5_0000_len_20781_11. MetaNetX MNXR97160.
- H2O + 1,2-dioctadecanoyl-sn-glycerol 3-phosphate -> 1,2-Diacyl-sn-glycerol (dioctadecanoyl, n-C18:0) + Phosphate in the cytosol. Phosphatidate phosphatase (n-C18:0), encoded by k141_149687_flag_1_multi_6_0000_len_5421_1. MetaNetX MNXR102354.
- 1,2-Diacyl-sn-glycerol (dioctadec-11-enoyl, n-C18:1) + ATP -> ADP + H+ + 1,2-dioctadec-11-enoyl-sn-glycerol 3-phosphate in the cytosol. Diacylglycerol kinase (n-C18:1), encoded by k141_316083_flag_1_multi_5_0000_len_19094_2. MetaNetX MNXR97100.
- CTP + H+ + 1,2-dioctadec-11-enoyl-sn-glycerol 3-phosphate -> CDP-1,2-dioctadec-11-enoylglycerol + Diphosphate in the cytosol. CDP-diacylglycerol synthetase (n-C18:1) (EC 2.7.7.41), encoded by k141_516583_flag_1_multi_5_0000_len_20781_11. MetaNetX MNXR97161.
- H2O + 1,2-dioctadec-11-enoyl-sn-glycerol 3-phosphate -> 1,2-Diacyl-sn-glycerol (dioctadec-11-enoyl, n-C18:1) + Phosphate in the cytosol. Phosphatidate phosphatase (n-C18:1), encoded by k141_149687_flag_1_multi_6_0000_len_5421_1. MetaNetX MNXR102356.